AGORA2 Mycobacterium tuberculosis H37Rv: Exchange/demand reaction
Organism: Mycobacterium tuberculosis H37Rv
105 reactions and 108 genes.
Reactions are grouped by the subsystem they have in other AGORA2 strains.

1. Demand for ATP, Cytosolic
   ATP + Water → ADP + proton + hydrogenphosphate  (cytoplasm)
   MetaNetX MNXR892

2. DNA replication
   → DNA replication  (cytoplasm)
   Genes: unknown gene and Mycobacterium_tuberculosis_H37Rv.RAST.CDS.2 and (Mycobacterium_tuberculosis_H37Rv.RAST.CDS.2578 or Mycobacterium_tuberculosis_H37Rv.RAST.CDS.2919) and Mycobacterium_tuberculosis_H37Rv.RAST.CDS.2658 and Mycobacterium_tuberculosis_H37Rv.RAST.CDS.1872 and unknown gene and Mycobacterium_tuberculosis_H37Rv.RAST.CDS.4000 and Mycobacterium_tuberculosis_H37Rv.RAST.CDS.6 and unknown gene and Mycobacterium_tuberculosis_H37Rv.RAST.CDS.1539 and Mycobacterium_tuberculosis_H37Rv.RAST.CDS.3207 and unknown gene and Mycobacterium_tuberculosis_H37Rv.RAST.CDS.1 and Mycobacterium_tuberculosis_H37Rv.RAST.CDS.3307 and (Mycobacterium_tuberculosis_H37Rv.RAST.CDS.297 or Mycobacterium_tuberculosis_H37Rv.RAST.CDS.3361 or Mycobacterium_tuberculosis_H37Rv.RAST.CDS.4094 or Mycobacterium_tuberculosis_H37Rv.RAST.CDS.298) and (Mycobacterium_tuberculosis_H37Rv.RAST.CDS.58 or Mycobacterium_tuberculosis_H37Rv.RAST.CDS.2731) and Mycobacterium_tuberculosis_H37Rv.RAST.CDS.1039 and (Mycobacterium_tuberculosis_H37Rv.RAST.CDS.3707 or Mycobacterium_tuberculosis_H37Rv.RAST.CDS.1699) and unknown gene and Mycobacterium_tuberculosis_H37Rv.RAST.CDS.5 and Mycobacterium_tuberculosis_H37Rv.RAST.CDS.4083 and Mycobacterium_tuberculosis_H37Rv.RAST.CDS.1873 and Mycobacterium_tuberculosis_H37Rv.RAST.CDS.3998

3. Protein biosynthesis
   → Protein biosynthesis  (cytoplasm)
   Genes: Mycobacterium_tuberculosis_H37Rv.RAST.CDS.701 and Mycobacterium_tuberculosis_H37Rv.RAST.CDS.3174 and unknown gene and Mycobacterium_tuberculosis_H37Rv.RAST.CDS.1424 and Mycobacterium_tuberculosis_H37Rv.RAST.CDS.784 and unknown gene and Mycobacterium_tuberculosis_H37Rv.RAST.CDS.3672 and Mycobacterium_tuberculosis_H37Rv.RAST.CDS.770 and Mycobacterium_tuberculosis_H37Rv.RAST.CDS.1806 and Mycobacterium_tuberculosis_H37Rv.RAST.CDS.2657 and Mycobacterium_tuberculosis_H37Rv.RAST.CDS.747 and Mycobacterium_tuberculosis_H37Rv.RAST.CDS.765 and Mycobacterium_tuberculosis_H37Rv.RAST.CDS.775 and Mycobacterium_tuberculosis_H37Rv.RAST.CDS.3804 and Mycobacterium_tuberculosis_H37Rv.RAST.CDS.769 and Mycobacterium_tuberculosis_H37Rv.RAST.CDS.2693 and Mycobacterium_tuberculosis_H37Rv.RAST.CDS.2830 and Mycobacterium_tuberculosis_H37Rv.RAST.CDS.3194 and Mycobacterium_tuberculosis_H37Rv.RAST.CDS.3953 and Mycobacterium_tuberculosis_H37Rv.RAST.CDS.773 and unknown gene and Mycobacterium_tuberculosis_H37Rv.RAST.CDS.788 and Mycobacterium_tuberculosis_H37Rv.RAST.CDS.782 and Mycobacterium_tuberculosis_H37Rv.RAST.CDS.1807 and Mycobacterium_tuberculosis_H37Rv.RAST.CDS.3935 and Mycobacterium_tuberculosis_H37Rv.RAST.CDS.3802 and Mycobacterium_tuberculosis_H37Rv.RAST.CDS.1800 and Mycobacterium_tuberculosis_H37Rv.RAST.CDS.781 and Mycobacterium_tuberculosis_H37Rv.RAST.CDS.772 and unknown gene and Mycobacterium_tuberculosis_H37Rv.RAST.CDS.780 and Mycobacterium_tuberculosis_H37Rv.RAST.CDS.2700 and Mycobacterium_tuberculosis_H37Rv.RAST.CDS.3304 and Mycobacterium_tuberculosis_H37Rv.RAST.CDS.3788 and Mycobacterium_tuberculosis_H37Rv.RAST.CDS.2813 and Mycobacterium_tuberculosis_H37Rv.RAST.CDS.1847 and Mycobacterium_tuberculosis_H37Rv.RAST.CDS.746 and Mycobacterium_tuberculosis_H37Rv.RAST.CDS.3787 and Mycobacterium_tuberculosis_H37Rv.RAST.CDS.3284 and unknown gene and (Mycobacterium_tuberculosis_H37Rv.RAST.CDS.59 or Mycobacterium_tuberculosis_H37Rv.RAST.CDS.2257) and unknown gene and Mycobacterium_tuberculosis_H37Rv.RAST.CDS.785 and Mycobacterium_tuberculosis_H37Rv.RAST.CDS.1543 and Mycobacterium_tuberculosis_H37Rv.RAST.CDS.3057 and Mycobacterium_tuberculosis_H37Rv.RAST.CDS.3305 and Mycobacterium_tuberculosis_H37Rv.RAST.CDS.771 and Mycobacterium_tuberculosis_H37Rv.RAST.CDS.4202 and Mycobacterium_tuberculosis_H37Rv.RAST.CDS.766 and Mycobacterium_tuberculosis_H37Rv.RAST.CDS.3189 and Mycobacterium_tuberculosis_H37Rv.RAST.CDS.57 and Mycobacterium_tuberculosis_H37Rv.RAST.CDS.3302 and Mycobacterium_tuberculosis_H37Rv.RAST.CDS.1431 and Mycobacterium_tuberculosis_H37Rv.RAST.CDS.786 and Mycobacterium_tuberculosis_H37Rv.RAST.CDS.1072 and Mycobacterium_tuberculosis_H37Rv.RAST.CDS.789 and Mycobacterium_tuberculosis_H37Rv.RAST.CDS.3806 and Mycobacterium_tuberculosis_H37Rv.RAST.CDS.787 and Mycobacterium_tuberculosis_H37Rv.RAST.CDS.2874 and (Mycobacterium_tuberculosis_H37Rv.RAST.CDS.2259 or Mycobacterium_tuberculosis_H37Rv.RAST.CDS.694) and (Mycobacterium_tuberculosis_H37Rv.RAST.CDS.2258 or Mycobacterium_tuberculosis_H37Rv.RAST.CDS.783) and Mycobacterium_tuberculosis_H37Rv.RAST.CDS.1687 and unknown gene and Mycobacterium_tuberculosis_H37Rv.RAST.CDS.60 and Mycobacterium_tuberculosis_H37Rv.RAST.CDS.2694 and Mycobacterium_tuberculosis_H37Rv.RAST.CDS.3977 and Mycobacterium_tuberculosis_H37Rv.RAST.CDS.712 and (Mycobacterium_tuberculosis_H37Rv.RAST.CDS.118 or Mycobacterium_tuberculosis_H37Rv.RAST.CDS.2260 or Mycobacterium_tuberculosis_H37Rv.RAST.CDS.3267) and Mycobacterium_tuberculosis_H37Rv.RAST.CDS.1102 and Mycobacterium_tuberculosis_H37Rv.RAST.CDS.767 and Mycobacterium_tuberculosis_H37Rv.RAST.CDS.774 and Mycobacterium_tuberculosis_H37Rv.RAST.CDS.2839 and Mycobacterium_tuberculosis_H37Rv.RAST.CDS.45 and Mycobacterium_tuberculosis_H37Rv.RAST.CDS.3805 and Mycobacterium_tuberculosis_H37Rv.RAST.CDS.713 and Mycobacterium_tuberculosis_H37Rv.RAST.CDS.768 and Mycobacterium_tuberculosis_H37Rv.RAST.CDS.1799

4. RNA transcription
   → RNA transcription  (cytoplasm)
   Genes: unknown genes and Mycobacterium_tuberculosis_H37Rv.RAST.CDS.730 and Mycobacterium_tuberculosis_H37Rv.RAST.CDS.3191 and unknown gene and Mycobacterium_tuberculosis_H37Rv.RAST.CDS.4288 and Mycobacterium_tuberculosis_H37Rv.RAST.CDS.2967 and Mycobacterium_tuberculosis_H37Rv.RAST.CDS.729 and Mycobacterium_tuberculosis_H37Rv.RAST.CDS.3211 and Mycobacterium_tuberculosis_H37Rv.RAST.CDS.3120 and Mycobacterium_tuberculosis_H37Rv.RAST.CDS.4303 and Mycobacterium_tuberculosis_H37Rv.RAST.CDS.3803 and unknown gene

Boundary reactions, cytoplasm, leaves the system: 4-Hydroxy-benzyl alcohol; 5-deoxyribose; 5-Methylthio-D-ribose; glycolaldehyde; teichuronic acid (GlcA + GalNac, 45 repeating unit).

Boundary reactions, extracellular, both ways: meso-2,6-Diaminoheptanedioate; 4-Aminobutanoate; 4-Aminobenzoate; Acetate; Adenine; Adenosylcobalamin; D-alanine; L-alanine; L-alanyl-L-aspartate; L-alanyl-L-glutamine; L-alanyl-L-glutamate; L-alanylglycine; L-alanyl-L-histidine; L-alanyl-L-leucine; L-alanyl-L-threonine; L-arabinose; L-arginine; L-asparagine; arsenite; arsenate; L-aspartate; Biotin; benzoate; Benzamide; calcium(2+); Cadmium; L-cysteinylglycine; Choline; Citrate; Chloride; Carbon dioxide; Co2+; Cu2+; L-cysteine; Fe2+; Fe3+; Folate; glycolaldehyde; D-glucose; L-glutamine; L-glutamate; Glycine; Glycyl-L-asparagine; Glycyl-L-aspartate; glycine betaine; Glycerol; Glycerol 3-phosphate; Gly-Cys; Glycyl-L-glutamine; Glycyl-L-glutamate; Glycylleucine; Glycyl-L-methionine; Glycylphenylalanine; Glycylproline; Glycyl-L-tyrosine; proton; Water; Hydrogen sulfide; Hg2+; L-isoleucine; potassium; L-leucine; L-lysine; Maltose; Maltohexaose; maltotriose; L-methionine; L-methionyl-L-alanine; magnesium; Mn2+; Sodium; Ammonium; nickel; Nitrite; Nitrate; O2; octadecanoate (n-C18:0); oxalate(2-); Lead; L-phenylalanine; Protoheme; hydrogenphosphate; Diphosphate; L-proline; Pyruvate; D-serine; L-serine; sulfate; Spermidine; Succinate; Thiamin; L-tryptophan; thiosulfate(2-); Zinc.

Boundary reactions, cytoplasm, both ways: Produced biomass; Peptidoglycan polymer (n-1 subunits).